Pyruvate Alanine Serine Interconversions in Staphylococcus aureus subsp. aureus MW2
Subsystem of Staphylococcus_aureus_subsp._aureus_MW2_SEED_model (yw595/SEED), a genome-scale metabolic model of Staphylococcus aureus subsp. aureus MW2. It holds 3 reactions and 5 genes.

reaction | equation | compartment | EC | gene rule | PMID
L-Alanine:NAD+ oxidoreductase (deaminating) | H2O + NAD + L-Alanine <=> NADH + NH3 + Pyruvate + H+ | cytosol | 1.4.1.1 | (peg.1652) or (peg.1328) | -
D-Alanine:2-oxoglutarate aminotransferase | 2-Oxoglutarate + D-Alanine <=> Pyruvate + D-Glutamate | cytosol | 2.6.1.21 | peg.1693 | -
L-serine ammonia-lyase | L-Serine => NH3 + Pyruvate | cytosol | 4.3.1.15 | peg.2451 and peg.2451 and peg.2452 | -

Genes: peg.1652, peg.1328, peg.2451, peg.2452, peg.1693